39778.0 (lanl/friendlyNets), a genome-scale metabolic model of Veillonella dispar: subsystems with one or two reactions
The model file names no subsystems; reactions are grouped by the subsystem or pathway that their identifiers have in BiGG, VMH, KEGG or MetaCyc, so a group may be only a fragment of its pathway.

superpathway of (Kdo)2-lipid A biosynthesis
1. D-arabinose-5-phosphate aldose-ketose-isomerase, EC 5.3.1.13
   D-Arabinose5-phosphate <-> D-Ribulose5-phosphate  (cytosol)
   Genes: VEG93949.1

(aminomethyl)phosphonate degradation
1. diphosphate phosphohydrolase, EC 3.6.1.1
   H2O + PPi -> 2 Phosphate + H+  (cytosol)
   Genes: VEG93507.1

Lipid A-core biosynthesis (E. coli K-12)
1. heptosyltransferase I (LPS core synthesis), EC 2.4.-.-
   kdo2-lipid a + ADP-L-glycero-D-manno-heptose + 3 H+ <-> heptosyl-kdo2-lipidA + ADP  (cytosol)
   Genes: VEG93746.1
2. heptosyltransferase II (LPS core synthesis), EC 2.-.-.-
   ADP-L-glycero-D-manno-heptose + heptosyl-kdo2-lipidA <-> heptosyl-heptosyl-kdo2-lipidA + ADP  (cytosol)
   Genes: VEG93745.1

Taurine and hypotaurine metabolism
1. ATP:acetate phosphotransferase, EC 2.7.2.1, 2.7.2.15
   ATP + Acetate <-> Acetylphosphate + ADP  (cytosol)
   Genes: VEG93221.1
2. acetyl-CoA:phosphate acetyltransferase, EC 2.3.1.8
   Phosphate + Acetyl-CoA <-> CoA + Acetylphosphate  (cytosol)
   Genes: VEG94401.1

Fatty Acid Degradation
1. Acetyl-CoA:acetyl-CoA C-acetyltransferase, EC 2.3.1.9
   2 Acetyl-CoA <-> Acetoacetyl-CoA + CoA  (cytosol)
   Genes: VEG93844.1 or VEG93844.1

poly(ribitol phosphate) wall teichoic acid biosynthesis I (B. subtilis)
1. UDP-N-acetyl-D-mannosamine:N-acetyl-beta-D-glucosaminyldiphosphoundecaprenol beta-1,4-N-acetylmannosaminyltransferase, EC 2.4.1.187
   UDP-N-acetyl-D-mannosamine + Undecaprenyl diphospho N-acetyl-glucosamine <-> N-Acetyl-beta-D-mannosaminyl-1,4-N-acetyl-D- glucosaminyldiphosphoundecaprenol + UDP  (cytosol)
   Genes: VEG93412.1

L-lysine biosynthesis I
1. L-Aspartate-4-semialdehyde hydro-lyase (adding pyruvate and cyclizing), EC 4.2.1.52
   L-Aspartate4-semialdehyde + Pyruvate -> Dihydrodipicolinate + 2 H2O + H+  (cytosol)
   Genes: VEG93580.1

glycerol degradation I
1. glycerol transport in/out via diffusion reversible
   Glycerol [cytosol] <-> Glycerol [extracellular space]
   Genes: VEG94279.1

Aminobenzoate degradation
1. Acylamide aminohydrolase, EC 3.5.1.4
   Benzamide + H2O -> Benzoate + NH3  (cytosol)
   Genes: VEG92965.1

Sulfur metabolism
1. thiosulfate:cyanide sulfurtranserase, EC 2.8.1.1
   HCN + H2S2O3 <-> Thiocyanate + H+ + Sulfite  (cytosol)
   Genes: VEG94209.1
2. adenosine 3',5'-bisphosphate,sulfite:oxidized-thioredoxin oxidoreductase (3'-phosphoadenosine-5'-phosphosulfate -forming), EC 1.8.4.8
   3-phosphoadenylylsulfate + trdrd -> Adenosine 3-5-bisphosphate + H+ + Sulfite + trdox  (cytosol)
   Genes: VEG93341.1 or VEG93263.1

superoxide radicals degradation
1. Superoxide:superoxide oxidoreductase, EC 1.15.1.1
   H2O2 + O2 -> 2 O2- + 2 H+  (cytosol)
   Genes: VEG94408.1 or VEG94409.1

Aminoacyl-tRNA biosynthesis
1. L-Proline:tRNA(Pro) ligase (AMP-forming), EC 6.1.1.15
   tRNA(Pro) + ATP + L-Proline -> L-Prolyl-tRNA(Pro) + PPi + AMP + 2 H+  (cytosol)
   Genes: VEG93643.1

rubber biosynthesis
1. Farnesyl diphosphate:Isopentenyl diphosphate farnesyl cistransferase, EC 2.5.1.-
   Farnesyldiphosphate + Isopentenyldiphosphate -> trans,trans,cis-Geranylgeranyl diphosphate + PPi + H+  (cytosol)
   Genes: VEG93648.1

glycerol degradation V
1. Phosphoenolpyruvate:glycerone phosphotransferase, EC 2.7.1.121
   Phosphoenolpyruvate + Glycerone <-> Pyruvate + Glycerone-phosphate  (cytosol)
   Genes: VEG94235.1

Glutathione metabolism
1. L-cysteinylglycine dipeptidase, EC 3.4.11.1, 3.4.11.2, 3.4.11.23
   H2O + Cys-Gly <-> Glycine + L-Cysteine  (cytosol)
   Genes: VEG94125.1 or VEG93597.1
2. Glutathione:hydrogen-peroxide oxidoreductase, EC 1.11.1.9
   2 GSH + H2O2 -> Oxidized glutathione + 2 H2O  (cytosol)
   Genes: VEG94399.1

ATP biosynthesis
1. F(1)-ATPase, EC 3.6.3.14, 7.1.2.2
   ADP [cytosol] + Phosphate [cytosol] + 4 H+ [extracellular space] <-> H2O [cytosol] + ATP [cytosol] + 3 H+ [cytosol]
   Genes: VEG94191.1 or VEG94193.1 or VEG94192.1 or (VEG94190.1 and VEG94187.1 and VEG94188.1 and VEG94186.1 and VEG94189.1)
2. coupling factors (F0, F1 and CF1), EC 3.6.3.14, 7.1.2.2
   ADP [cytosol] + Phosphate [cytosol] + 4 H+ [extracellular space] -> H2O [cytosol] + ATP [cytosol] + 3 H+ [cytosol]

Tyrosine metabolism
1. 4-fumarylacetoacetate fumarylhydrolase, EC 3.7.1.2
   Acetoacetate + H+ + Fumarate <-> Fumarylacetoacetate + H2O  (cytosol)
   Genes: VEG93761.1

adenosylcobalamin biosynthesis II (aerobic)
1. S-adenosyl-L-methionine:uroporphyrinogen-III C-methyltransferase, EC 2.1.1.107
   S-Adenosyl-L-methionine + UroporphyrinogenIII <-> Precorrin 1 + S-Adenosyl-homocysteine + H+  (cytosol)
   Genes: VEG94074.1
2. S-adenosyl-L-methionine:precorrin-1 C-methyltransferase, EC 2.1.1.107
   S-Adenosyl-L-methionine + Precorrin 1 <-> S-Adenosyl-homocysteine + Precorrin 2  (cytosol)
   Genes: VEG94074.1

Butanoate metabolism
1. Acetoacetate:CoA ligase (AMP-forming), EC 6.2.1.16
   ATP + CoA + Acetoacetate -> PPi + AMP + H+ + Acetoacetyl-CoA  (cytosol)
   Genes: VEG93843.1

ophiobolin F biosynthesis
1. geranylgeranyl-diphosphate:isopentenyl-diphosphate transtransferase, EC 2.5.1.81
   Geranylgeranyl diphosphate + Isopentenyldiphosphate -> pendp + PPi + H+  (cytosol)
   Genes: VEG93197.1

enterobacterial common antigen biosynthesis
1. UDP-N-acetyl-D-glucosamine:undecaprenyl-phosphate N-acetyl-D-glucosamine phosphotransferase, EC 2.7.8.33
   UDP-N-acetylglucosamine + Undecaprenylphosphate <-> UMP + Undecaprenyl diphospho N-acetyl-glucosamine  (cytosol)
   Genes: VEG94196.1

phenylmercury acetate degradation
1. Hg:NADP+ oxidoreductase, EC 1.16.1.1
   Hg + NADP <-> NADPH + H+ + Hg2+  (cytosol)
   Genes: VEG93920.1

aerobic respiration I (cytochrome c)
1. fumarate reductase complex (i.e. FRD, involved in anaerobic respiration, repressed in aerobic respiration), EC 1.3.5.1, 1.3.99.1
   Succinate + Ubiquinone-8 <-> Fumarate + Ubiquinol-8  (cytosol)
   Genes: VEG94390.1 or VEG94391.1 or VEG94392.1

Selenocompound metabolism
1. ATP:selenide, water phosphotransferase, EC 2.7.9.3
   Selenide + H2O + ATP -> Selenophosphate + Phosphate + AMP + 2 H+  (cytosol)
   Genes: VEG92903.1

Benzoate degradation
1. 4-Carboxymuconolactone carboxy-lyase, EC 4.1.1.44
   4-Carboxymuconolactone + H+ -> 3-oxoadipate-enol-lactone + CO2  (cytosol)
   Genes: VEG94461.1

L-methionine salvage from L-homocysteine
1. S-methylmethionine homocysteine transmethylase, EC 2.1.1.10
   S-Methyl-L-methionine + Homocysteine <-> 2 L-Methionine + H+  (cytosol)
   Genes: VEG92935.1

beta-Alanine metabolism
1. L-aspartate 1-carboxy-lyase (beta-alanine-forming), EC 4.1.1.11, 4.1.1.15
   L-Aspartate + H+ -> beta-Alanine + CO2  (cytosol)
   Genes: VEG93579.1
2. (R)-Pantoate:beta-alanine ligase (AMP-forming), EC 6.3.2.1
   Pantoate + ATP + beta-Alanine -> PPi + AMP + 2 H+ + PAN  (cytosol)
   Genes: VEG93578.1

pyruvate to cytochrome bo oxidase electron transfer
1. pyruvic (cytochrome b1) dehydrogenase, EC 1.2.2.2, 1.2.5.1
   H2O + Pyruvate + Ubiquinone-8 -> CO2 + Acetate + Ubiquinol-8  (cytosol)
   Genes: VEG93557.1

long-chain fatty acid activation
1. acyl-coenzyme A ligase, EC 6.2.1.3
   ocdca + ATP + CoA -> strcoa + PPi + AMP + H+  (cytosol)
   Genes: VEG93843.1
2. acyl-coenzyme A ligase, EC 6.2.1.3
   Myristic acid + ATP + CoA -> PPi + AMP + H+ + Myristoyl-CoA  (cytosol)
   Genes: VEG93843.1

Styrene degradation
1. AMID5, EC 3.5.1.4
   Acrylamide + H2O -> Acrylate + NH3  (cytosol)
   Genes: VEG92965.1

L-ascorbate degradation I (bacterial, anaerobic)
1. L-ascorbate transport via PEP:Pyr PTS (periplasm)
   L-Ascorbate [extracellular space] + Phosphoenolpyruvate [cytosol] <-> L-Ascorbate 6-phosphate [cytosol] + Pyruvate [cytosol]
   Genes: VEG93054.1

9-decynoate biosynthesis
1. acyl-[acyl-carrier-protein] synthetase  (n-C10:0), EC 6.2.1.20
   Decanoate + ATP + ACP -> PPi + AMP + H+ + Decanoyl-ACP  (cytosol)
   Genes: VEG93794.1

Tryptophan metabolism
1. Indole-3-acetamide amidohydrolase, EC 3.5.1.4
   Indole-3-acetamide + H2O -> Indoleacetate + NH3  (cytosol)
   Genes: VEG92965.1
2. rxn02989
   2-Amino-3-carboxymuconate semialdehyde -> Quinolinate + H2O  (cytosol)

sedoheptulose bisphosphate bypass
1. ATP:Sedoheptulose 7-phosphate 1-phosphotransferase, EC 2.7.1.11
   ATP + Sedoheptulose7-phosphate -> ADP + H+ + Sedoheptulose 1,7-bisphosphate  (cytosol)
   Genes: VEG93391.1

Xylene degradation
1. propanal:NAD+ oxidoreductase (CoA-acylating), EC 1.2.1.-, 1.2.1.87
   NAD + CoA + Propanal <-> NADH + H+ + Propionyl-CoA  (cytosol)
   Genes: VEG94266.1

thiamine diphosphate biosynthesis I (E. coli)
1. thiamin phosphate synthase, EC 2.5.1.3
   (2R,5Z)-4-methyl-5-[2-(phosphonatooxy)ethylidene]-2,5-dihydro-1,3-thiazole-2-carboxylate + 2 H+ + 4-Amino-2-methyl-5-diphosphomethylpyrimidine -> CO2 + PPi + Thiamine phosphate  (cytosol)
   Genes: VEG92900.1

bis(guanylyl molybdenum cofactor) biosynthesis
1. rxn41683_c0
   Molybdopterin + H+ + Mo-molybdopterin <-> H2O + bis(molybdenum cofactor)  (cytosol)
   Genes: VEG93101.1
2. rxn44539_c0, EC 2.7.7.77
   bis(molybdenum cofactor) + 2 GTP <-> bis(guanylyl molybdopterin) cofactor + 2 PPi  (cytosol)
   Genes: VEG93101.1

cytidylyl molybdenum cofactor biosynthesis
1. molybdenum cofactor cytidylyltransferase, EC 2.7.7.76
   CTP + Mo-molybdopterin <-> MCD + PPi  (cytosol)
   Genes: VEG92872.1

biotin biosynthesis II
1. L-lysine:8-amino-7-oxononanoate aminotransferase, EC 2.6.1.105
   L-Lysine + 8-Amino-7-oxononanoate <-> Allysine + 7-8-Diaminononanoate  (cytosol)
   Genes: VEG92820.1

guanylyl molybdenum cofactor biosynthesis
1. MobA, EC 2.7.7.77
   GTP + Mo-molybdopterin <-> MGD + PPi  (cytosol)
   Genes: VEG93101.1

reductive acetyl coenzyme A pathway I (homoacetogenic bacteria)
1. rxn40505_c0, EC 1.2.7.4
   CO + 2 Oxidized-ferredoxins + H2O <-> 2 Reduced-ferredoxins + CO2 + 3 H+  (cytosol)
   Genes: VEG92794.1

S-methyl-5'-thioadenosine degradation III
1. S-methyl-5'-thioadenosine amidohydrolase, EC 3.5.4.31
   H2O + H+ + 5-Methylthioadenosine -> 5'-Deoxy-5'-methylthioinosine + NH3  (cytosol)
   Genes: VEG93566.1 or VEG93566.1
2. S-methyl-5'-thioinosine:phosphate S-methyl-5-thio-alpha-D-ribosyl-transferase, EC 2.4.2.44
   Phosphate + 5'-Deoxy-5'-methylthioinosine -> HYXN + methylthioribose-1-phosphate  (cytosol)

methylerythritol phosphate pathway I
1. rxn43581_c0, EC 1.17.7.3
   Oxidized-flavodoxins + H2O + 1-Hydroxy-2-methyl-2-butenyl 4-diphosphate <-> Reduced-flavodoxins + 2 H+ + 2-C-methyl-D-erythritol2-4-cyclodiphosphate  (cytosol)
   Genes: VEG93644.1

Lysine degradation
1. 6-Amino-2-oxohexanoate cyclation
   2-Oxo-6-aminocaproate -> delta1-Piperideine-2-carboxylate + H2O + H+  (cytosol)

L-lysine degradation VII
1. RXN-8243
   H2O2 + 2-Oxo-6-aminocaproate -> 5-Aminopentanoate + H2O + CO2  (cytosol)

pyridoxal 5'-phosphate biosynthesis II
1. pyridoxal 5'-phosphate synthase (glutamine hydrolyzing), EC 4.3.3.6
   L-Glutamine + ribose-5-phosphate + Glyceraldehyde3-phosphate -> 3 H2O + Phosphate + Pyridoxal phosphate + L-Glutamate + H+  (cytosol)

UDP-N-acetylmuramoyl-pentapeptide biosynthesis III (meso-diaminopimelate containing)
1. rxn47267_c0, EC 6.3.2.aa
   ATP + L-Glutamate + UDP-N-acetylmuramoyl-L-alanine -> UDP-N-acetyl-alpha-D-muramoyl-L-alanyl-L-glutamate + ADP + Phosphate + H+  (cytosol)
2. rxn41387_c0, EC 5.1.1.e
   H2O + ATP + UDP-N-acetyl-alpha-D-muramoyl-L-alanyl-L-glutamate -> PPi + AMP + 2 H+ + UDP-N-acetylmuramoyl-L-alanyl-D-glutamate  (cytosol)

2-aminoethylphosphonate degradation III
1. (2-aminoethyl)phosphonate,2-oxoglutarate:oxygen oxidoreductase (1-hydroxylating), EC 1.14.11.46
   O2 + 2-Oxoglutarate + Ciliatine -> 1-Hydroxy-2-aminoethylphosphonate + CO2 + Succinate  (cytosol)
2. 2-amino-1-hydroxyethylphosphonate:oxygen 1-oxidoreductase (glycine-forming), EC 1.13.11.78
   O2 + 1-Hydroxy-2-aminoethylphosphonate -> Phosphate + Glycine + 2 H+  (cytosol)